Cardiolipin Biosynthesis CL(18:2(9Z,12Z)/20:4(5Z,8Z,11Z,14Z)/20:4(5Z,8Z,11Z,14Z)/18:1(11Z)) (SMP0029459, PW030336)

Organism: Homo sapiens
Category: Metabolic

Summary:
Cardiolipin (CL) is an important component of the inner mitochondrial membrane where it constitutes about 20% of the total lipid composition. It is essential for the optimal function of numerous enzymes that are involved in mitochondrial energy metabolism. (Wikipedia) Cardiolipin biosynthesis occurs mainly in the mitochondria, but there also exists an alternative synthesis route for CDP-diacylglycerol that takes place in the endoplasmic reticulum. This second route may supplement this pathway. All membrane-localized enzymes are coloured dark green in the image. First, dihydroxyacetone phosphate (or glycerone phosphate) from glycolysis is used by the cytosolic enzyme glycerol-3-phosphate dehydrogenase [NAD(+)] to synthesize sn-glycerol 3-phosphate. Second, the mitochondrial outer membrane enzyme glycerol-3-phosphate acyltransferase esterifies an acyl-group to the sn-1 position of sn-glycerol 3-phosphate to form 1-acyl-sn-glycerol 3-phosphate (lysophosphatidic acid or LPA). Third, the enzyme 1-acyl-sn-glycerol-3-phosphate acyltransferase converts LPA into phosphatidic acid (PA or 1,2-diacyl-sn-glycerol 3-phosphate) by esterifying an acyl-group to the sn-2 position of the glycerol backbone. PA is then transferred to the inner mitochondrial membrane to continue cardiolipin synthesis. Fourth, magnesium-dependent phosphatidate cytidylyltransferase catalyzes the conversion of PA into CDP-diacylglycerol. Fifth, CDP-diacylglycerol--glycerol-3-phosphate 3-phosphatidyltransferase synthesizes phosphatidylglycerophosphate (PGP). Sixth, phosphatidylglycerophosphatase and protein-tyrosine phosphatase dephosphorylates PGP to form phosphatidylglycerol (PG). Last, cardiolipin synthase catalyzes the synthesis of cardiolipin by transferring a phosphatidyl group from a second CDP-diacylglycerol to PG. It requires a divalent metal cation cofactor.

Reactions and transport:
1. NADH + Dihydroxyacetone phosphate + Hydrogen Ion => NAD + Glycerol 3-phosphate; catalyst: Glycerol-3-phosphate dehydrogenase [NAD(+)], cytoplasmic (GPD1)
2. Linoleoyl-CoA + Glycerol 3-phosphate => Coenzyme A + LPA(18:2(9Z,12Z)/0:0); catalyst: Glycerol-3-phosphate acyltransferase 1, mitochondrial (GPAM)
3. Arachidonyl-CoA + LPA(18:2(9Z,12Z)/0:0) => Coenzyme A + PA(18:2(9Z,12Z)/20:4(5Z,8Z,11Z,14Z)); catalyst: 1-acyl-sn-glycerol-3-phosphate acyltransferase epsilon (AGPAT5)
4. Cytidine triphosphate + PA(18:2(9Z,12Z)/20:4(5Z,8Z,11Z,14Z)) => CDP-DG(18:2(9Z,12Z)/20:4(5Z,8Z,11Z,14Z)) + Pyrophosphate; catalyst: Phosphatidate cytidylyltransferase 2 (CDS2); EC 2.7.7.41
5. CDP-DG(18:2(9Z,12Z)/20:4(5Z,8Z,11Z,14Z)) + Glycerol 3-phosphate => Cytidine monophosphate + PGP(18:2(9Z,12Z)/20:4(5Z,8Z,11Z,14Z)); catalyst: CDP-diacylglycerol--glycerol-3-phosphate 3-phosphatidyltransferase, mitochondrial (PGS1); EC 2.7.8.5
6. Water + PGP(18:2(9Z,12Z)/20:4(5Z,8Z,11Z,14Z)) => PG(18:2(9Z,12Z)/20:4(5Z,8Z,11Z,14Z)) + Phosphate; catalyst: Phosphatidylglycerophosphatase and protein-tyrosine phosphatase 1 (PTPMT1)
7. CDP-DG(20:4(5Z,8Z,11Z,14Z)/18:1(11Z)) + PG(18:2(9Z,12Z)/20:4(5Z,8Z,11Z,14Z)) => Cytidine monophosphate + CL(18:2(9Z,12Z)/20:4(5Z,8Z,11Z,14Z)/20:4(5Z,8Z,11Z,14Z)/18:1(11Z)); catalyst: Cardiolipin synthase (CRLS1)

Linked pathways:
Glycolysis via Dihydroxyacetone phosphate

Proteins:
Phosphatidate cytidylyltransferase 2 (CDS2, O95674); Cardiolipin synthase (CRLS1, Q9UJA2); CDP-diacylglycerol--glycerol-3-phosphate 3-phosphatidyltransferase, mitochondrial (PGS1, Q32NB8); Glycerol-3-phosphate acyltransferase 1, mitochondrial (GPAM, Q9HCL2); Glycerol-3-phosphate dehydrogenase [NAD(+)], cytoplasmic (GPD1, P21695); Phosphatidylglycerophosphatase and protein-tyrosine phosphatase 1 (PTPMT1, Q8WUK0); 1-acyl-sn-glycerol-3-phosphate acyltransferase epsilon (AGPAT5, Q9NUQ2)

Metabolites:
Arachidonyl-CoA; CDP-DG(18:2(9Z,12Z)/20:4(5Z,8Z,11Z,14Z)); CDP-DG(20:4(5Z,8Z,11Z,14Z)/18:1(11Z)); CL(18:2(9Z,12Z)/20:4(5Z,8Z,11Z,14Z)/20:4(5Z,8Z,11Z,14Z)/18:1(11Z)); Coenzyme A; Cytidine monophosphate; Cytidine triphosphate; Dihydroxyacetone phosphate; Glycerol 3-phosphate; Hydrogen Ion; LPA(18:2(9Z,12Z)/0:0); Linoleoyl-CoA; NAD; NADH; PA(18:2(9Z,12Z)/20:4(5Z,8Z,11Z,14Z)); PG(18:2(9Z,12Z)/20:4(5Z,8Z,11Z,14Z)); PGP(18:2(9Z,12Z)/20:4(5Z,8Z,11Z,14Z)); Phosphate; Pyrophosphate; Water

References:
PMID 16678169, PMID 21173190, PMID 22409430, PMID 18238778, PMID 16460752, PMID 24549054, PMID 7772607, PMID 14702039, PMID 17974005